Pathway: Aminoacyl-tRNA biosynthesis - Azotobacter vinelandii CA
KEGG pathway avl00970
Organism: Azotobacter vinelandii CA (Prokaryotes > Bacteria > other Gammaproteobacteria > Azotobacter)
The steps and any description are KEGG's general ones. This genome's genes are matched to them by orthology.
Class: Genetic Information Processing > Translation

Reactions
  L-Tyrosine => L-Tyrosyl-tRNA(Tyr). ATP + L-Tyrosine + tRNA(Tyr) <=> AMP + Diphosphate + L-Tyrosyl-tRNA(Tyr) (R02918, EC 6.1.1.1). Catalysed by tyrosyl-tRNA synthetase: tyrS (AvCA_45990).
  L-Alanine => L-Alanyl-tRNA. ATP + L-Alanine + tRNA(Ala) <=> AMP + Diphosphate + L-Alanyl-tRNA (R03038, EC 6.1.1.7). Catalysed by alanyl-tRNA synthetase: alaS (AvCA_34460).
  L-Arginine => L-Arginyl-tRNA(Arg). ATP + L-Arginine + tRNA(Arg) <=> AMP + Diphosphate + L-Arginyl-tRNA(Arg) (R03646, EC 6.1.1.19). Catalysed by arginyl-tRNA synthetase: argS (AvCA_45360).
  L-Asparaginyl-tRNA(Asn) => L-Aspartyl-tRNA(Asn). L-Asparaginyl-tRNA(Asn) + L-Glutamate + Orthophosphate + ADP <=> L-Aspartyl-tRNA(Asn) + L-Glutamine + ATP + H2O (R04212, EC 6.3.5.6). Catalysed by aspartyl-tRNA(Asn)/glutamyl-tRNA(Gln) amidotransferase subunit A: gatA (AvCA_12630); aspartyl-tRNA(Asn)/glutamyl-tRNA(Gln) amidotransferase subunit B: gatB (AvCA_12610); aspartyl-tRNA(Asn)/glutamyl-tRNA(Gln) amidotransferase subunit C: gatC (AvCA_12640).
  L-Cysteine => L-Cysteinyl-tRNA(Cys). ATP + L-Cysteine + tRNA(Cys) <=> AMP + Diphosphate + L-Cysteinyl-tRNA(Cys) (R03650, EC 6.1.1.16). Catalysed by cysteinyl-tRNA synthetase: cysS (AvCA_23530).
  L-Glutamine => Glutaminyl-tRNA. ATP + L-Glutamine + tRNA(Gln) <=> AMP + Diphosphate + Glutaminyl-tRNA (R03652, EC 6.1.1.18). Catalysed by glutaminyl-tRNA synthetase: glnS (AvCA_23520).
  Glutaminyl-tRNA => L-Glutamyl-tRNA(Gln). Glutaminyl-tRNA + L-Glutamate + Orthophosphate + ADP <=> L-Glutamyl-tRNA(Gln) + L-Glutamine + ATP + H2O (R03905, EC 6.3.5.7). Catalysed by aspartyl-tRNA(Asn)/glutamyl-tRNA(Gln) amidotransferase subunit A: gatA; aspartyl-tRNA(Asn)/glutamyl-tRNA(Gln) amidotransferase subunit B: gatB; aspartyl-tRNA(Asn)/glutamyl-tRNA(Gln) amidotransferase subunit C: gatC.
  Glycine => Glycyl-tRNA(Gly). ATP + Glycine + tRNA(Gly) <=> AMP + Diphosphate + Glycyl-tRNA(Gly) (R03654, EC 6.1.1.14). Catalysed by glycyl-tRNA synthetase alpha chain: glyQ (AvCA_00110); glycyl-tRNA synthetase beta chain: glyS (AvCA_00100).
  L-Histidine => L-Histidyl-tRNA(His). ATP + L-Histidine + tRNA(His) <=> AMP + Diphosphate + L-Histidyl-tRNA(His) (R03655, EC 6.1.1.21). Catalysed by histidyl-tRNA synthetase: hisS (AvCA_40280).
  L-Isoleucine => L-Isoleucyl-tRNA(Ile). ATP + L-Isoleucine + tRNA(Ile) <=> AMP + Diphosphate + L-Isoleucyl-tRNA(Ile) (R03656, EC 6.1.1.5). Catalysed by isoleucyl-tRNA synthetase: ileS (AvCA_11780).
  L-Leucine => L-Leucyl-tRNA. ATP + L-Leucine + tRNA(Leu) <=> AMP + Diphosphate + L-Leucyl-tRNA (R03657, EC 6.1.1.4). Catalysed by leucyl-tRNA synthetase: leuS (AvCA_09000).
  L-Lysine => L-Lysyl-tRNA. ATP + L-Lysine + tRNA(Lys) <=> AMP + Diphosphate + L-Lysyl-tRNA (R03658, EC 6.1.1.6). Catalysed by lysyl-tRNA synthetase, class II: lysS (AvCA_39390).
  L-Methionine => L-Methionyl-tRNA. ATP + L-Methionine + tRNA(Met) <=> AMP + Diphosphate + L-Methionyl-tRNA (R03659, EC 6.1.1.10). Catalysed by methionyl-tRNA synthetase: metG (AvCA_19280).
  L-Methionyl-tRNA + 10-Formyltetrahydrofolate <=> Tetrahydrofolate + N-Formylmethionyl-tRNA (R03940, EC 2.1.2.9). Catalysed by methionyl-tRNA formyltransferase: fmt (AvCA_00160).
  L-Phenylalanine => L-Phenylalanyl-tRNA(Phe). ATP + L-Phenylalanine + tRNA(Phe) <=> AMP + Diphosphate + L-Phenylalanyl-tRNA(Phe) (R03660, EC 6.1.1.20). Catalysed by phenylalanyl-tRNA synthetase alpha chain: pheS (AvCA_20460); phenylalanyl-tRNA synthetase beta chain: pheT (AvCA_20470).
  L-Proline => L-Prolyl-tRNA(Pro). ATP + L-Proline + tRNA(Pro) <=> AMP + Diphosphate + L-Prolyl-tRNA(Pro) (R03661, EC 6.1.1.15). Catalysed by prolyl-tRNA synthetase: proS (AvCA_36750).
  L-Serine => L-Seryl-tRNA(Ser). ATP + L-Serine + tRNA(Ser) <=> AMP + Diphosphate + L-Seryl-tRNA(Ser) (R03662, EC 6.1.1.11). Catalysed by seryl-tRNA synthetase: serS (AvCA_28180).
  L-Threonine => L-Threonyl-tRNA(Thr). ATP + L-Threonine + tRNA(Thr) <=> AMP + Diphosphate + L-Threonyl-tRNA(Thr) (R03663, EC 6.1.1.3). Catalysed by threonyl-tRNA synthetase: thrS (AvCA_20420).
  L-Tryptophan => L-Tryptophanyl-tRNA(Trp). ATP + L-Tryptophan + tRNA(Trp) <=> AMP + Diphosphate + L-Tryptophanyl-tRNA(Trp) (R03664, EC 6.1.1.2). Catalysed by tryptophanyl-tRNA synthetase: trpS (AvCA_13010).
  L-Valine => L-Valyl-tRNA(Val). ATP + L-Valine + tRNA(Val) <=> AMP + Diphosphate + L-Valyl-tRNA(Val) (R03665, EC 6.1.1.9). Catalysed by valyl-tRNA synthetase: valS (AvCA_11620).
  L-Aspartate => L-Aspartyl-tRNA(Asp). tRNA(Asp) + L-Aspartate + ATP <=> L-Aspartyl-tRNA(Asp) + Diphosphate + AMP (R05577, EC 6.1.1.12). Catalysed by aspartyl-tRNA synthetase: aspS (AvCA_36730).
  L-Glutamate => L-Glutamyl-tRNA(Glu). tRNA(Glu) + L-Glutamate + ATP <=> L-Glutamyl-tRNA(Glu) + Diphosphate + AMP (R05578, EC 6.1.1.17). Catalysed by glutamyl-tRNA synthetase: gltX (AvCA_20110).
  L-Serine => L-Seryl-tRNA(Sec). ATP + L-Serine + tRNA(Sec) <=> AMP + Diphosphate + L-Seryl-tRNA(Sec) (R08218, EC 6.1.1.11). Catalysed by seryl-tRNA synthetase: serS.

Other genes on the map
  AvCA_60010: tRNA-Ala [K14218]
  AvCA_60100: tRNA-Ala [K14218]
  AvCA_60170: tRNA-Ala [K14218]
  AvCA_60350: tRNA-Ala [K14218]
  AvCA_60390: tRNA-Ala [K14218]
  AvCA_60510: tRNA-Ala [K14218]
  AvCA_60530: tRNA-Ala [K14218]
  AvCA_60560: tRNA-Ala [K14218]
  AvCA_60210: tRNA-Arg [K14219]
  AvCA_60330: tRNA-Arg [K14219]
  AvCA_60460: tRNA-Arg [K14219]
  AvCA_60470: tRNA-Arg [K14219]
  AvCA_60480: tRNA-Arg [K14219]
  AvCA_60060: tRNA-Asn [K14220]
  AvCA_60180: tRNA-Asn [K14220]
  AvCA_60440: tRNA-Asp [K14221]
  AvCA_60500: tRNA-Asp [K14221]
  AvCA_60570: tRNA-Cys [K14222]
  AvCA_60290: tRNA-Gln [K14223]
  AvCA_60300: tRNA-Gln [K14223]
  AvCA_60120: tRNA-Glu [K14224]
  AvCA_60520: tRNA-Glu [K14224]
  AvCA_60540: tRNA-Glu [K14224]
  AvCA_60030: tRNA-Gly [K14225]
  AvCA_60130: tRNA-Gly [K14225]
  AvCA_60140: tRNA-Gly [K14225]
  AvCA_60260: tRNA-Gly [K14225]
  AvCA_60400: tRNA-Gly [K14225]
  AvCA_60220: tRNA-His [K14226]
  AvCA_60000: tRNA-Ile [K14227]
  AvCA_60090: tRNA-Ile [K14227]
  AvCA_60160: tRNA-Ile [K14227]
  AvCA_60340: tRNA-Ile [K14227]
  AvCA_60380: tRNA-Ile [K14227]
  AvCA_60550: tRNA-Ile [K14227]
  AvCA_60230: tRNA-Leu [K14228]
  AvCA_60280: tRNA-Leu [K14228]
  AvCA_60360: tRNA-Leu [K14228]
  AvCA_60580: tRNA-Leu [K14228]
  AvCA_60590: tRNA-Leu [K14228]
  AvCA_60600: tRNA-Leu [K14228]
  AvCA_60080: tRNA-Lys [K14229]
  AvCA_60410: tRNA-Lys [K14229]
  AvCA_60270: tRNA-Met [K14230]
  AvCA_60310: tRNA-Met [K14230]
  AvCA_60320: tRNA-Met [K14230]
  AvCA_60370: tRNA-Met [K14230]
  AvCA_60610: tRNA-Phe [K14231]
  AvCA_60620: tRNA-Phe [K14231]
  AvCA_60070: tRNA-Pro [K14232]
  AvCA_60110: tRNA-Pro [K14232]
  AvCA_60200: tRNA-Pro [K14232]
  AvCA_60240: tRNA-Ser [K14233]
  AvCA_60250: tRNA-Ser [K14233]
  AvCA_60420: tRNA-Ser [K14233]
  AvCA_60450: tRNA-Ser [K14233]
  AvCA_60040: tRNA-Thr [K14234]
  AvCA_60150: tRNA-Thr [K14234]
  AvCA_60630: tRNA-Thr [K14234]
  AvCA_60050: tRNA-Trp [K14235]
  AvCA_60020: tRNA-Tyr [K14236]
  AvCA_60190: tRNA-Val [K14237]
  AvCA_60430: tRNA-Val [K14237]
  AvCA_60490: tRNA-Val [K14237]
